AGORA2 Bacteroides xylanisolvens XB1A: Plant polysaccharide degradation
Organism: Bacteroides xylanisolvens XB1A
6 reactions and 10 genes.

reaction | equation | compartment | EC | gene rule | PMID
ARABASE3epp: arabinotriose arabinosidase, periplasmatic | Arabinotriose + 2 H2O -> 3 L-arabinose | periplasm | - | - | -
STYSGH: a-galactosidase (stachyose) | H2O + Stachyose <-> D-Galactose + Raffinose | cytosol | 3.2.1.22 | (657309.4.peg.1405 and 657309.4.peg.1406 and 657309.4.peg.1408) or 657309.4.peg.1536 or 657309.4.peg.694 or 657309.4.peg.776 or 657309.4.peg.807 or (657309.4.peg.989 and 657309.4.peg.990) | -
RAFGH: Raffinose galactohydrolase | H2O + Raffinose -> D-Galactose + Sucrose | cytosol | 3.2.1.22 | (657309.4.peg.1405 and 657309.4.peg.1406 and 657309.4.peg.1408) or 657309.4.peg.1536 or 657309.4.peg.694 or 657309.4.peg.776 or 657309.4.peg.807 or (657309.4.peg.989 and 657309.4.peg.990) | -
SUCR: sucrose hydrolyzing enzyme | H2O + Sucrose -> D-Fructose + D-glucose | cytosol | 3.2.1.26 | - | -
RAFH: raffinose hydrolyzing enzyme | H2O + Raffinose -> D-Fructose + Melibiose | cytosol | 3.2.1.26 | 657309.4.peg.210 | -
GALS3: a-galactosidase (melibiose) | H2O + Melibiose -> D-Galactose + D-glucose | cytosol | 3.2.1.22 | (657309.4.peg.1405 and 657309.4.peg.1406 and 657309.4.peg.1408) or 657309.4.peg.1536 or 657309.4.peg.694 or 657309.4.peg.776 or 657309.4.peg.807 or (657309.4.peg.989 and 657309.4.peg.990) | -